D_piger (behzadk/ParaGEM): Vitamins and Cofactor Biosynthesis
Organism: an organism or community that the file does not name
12 reactions and 8 genes.
The model file names no subsystems; reactions are grouped by the subsystem or pathway that their identifiers have in BiGG, VMH, KEGG or MetaCyc, so a group may be only a fragment of its pathway.

1. Futalosine synthase (FUTS)
   Chorismate + H+ + IMP + Phosphoenolpyruvate -> CO2 + 2 Phosphate + Pyruvate + Futalosine  (cytosol)
   Genes: EEB32501_1

2. Futalosine hydrolase (FUTH), EC 3.2.2.26
   H2O + Futalosine -> Hypoxanthine + De-hypoxanthine futalosine  (cytosol)

3. Dehypoxanthinylfutalosine cyclase (DHXFUTC)
   2 S-Adenosyl-L-methionine + 2 Flavodoxin reduced + De-hypoxanthine futalosine -> 2 5'-Deoxyadenosine + 2 Flavodoxin semi oxidized + 2 L-Methionine + Cyclic de-hypoxanthine futalosine  (cytosol)
   Genes: EEB32506_1 or EEB32507_1

4. 1,4-dihydroxy-6-naphthoate synthase (DHNAS)
   Cyclic de-hypoxanthine futalosine -> 1,4-Dihydroxy-2-naphthoate + D-Glyceraldehyde  (cytosol)
   Genes: EEB32508_1

5. Hydroxymethylpyrimidine kinase (CTP) (HMPK2)
   4-Amino-5-hydroxymethyl-2-methylpyrimidine + CTP -> 4-Amino-2-methyl-5-phosphomethylpyrimidine + CDP + H+  (cytosol)
   Genes: EEB32167_1

6. Hydroxymethylpyrimidine kinase (UTP) (HMPK3)
   4-Amino-5-hydroxymethyl-2-methylpyrimidine + UTP -> 4-Amino-2-methyl-5-phosphomethylpyrimidine + H+ + UDP  (cytosol)
   Genes: EEB32167_1

7. Hydroxymethylpyrimidine kinase (GTP) (HMPK4)
   4-Amino-5-hydroxymethyl-2-methylpyrimidine + GTP -> 4-Amino-2-methyl-5-phosphomethylpyrimidine + GDP + H+  (cytosol)
   Genes: EEB32167_1

8. 5,10-methylenetetrahydrofolate reductase (FADH2) (MTHFR), EC 1.7.99.5
   FADH2 + H+ + 5,10-Methylenetetrahydrofolate -> 5-Methyltetrahydrofolate + FAD  (cytosol)

9. Phosphopantothenate-cysteine ligase (PPNCL), EC 6.3.2.5
   D-4'-Phosphopantothenate + CTP + L-Cysteine -> N-((R)-4-Phosphopantothenoyl)-L-cysteine + CDP + H+ + Phosphate  (cytosol)
   Genes: EEB33023_1

10. Oxygen Independent coproporphyrinogen-III oxidase (CPPPGOAN2)
   2 S-Adenosyl-L-methionine + Coproporphyrinogen III + 2 NADPH + 2 Ferredoxin (oxidized form 4:2) -> 2 CO2 + 2 5'-Deoxyadenosine + 2 H+ + 2 L-Methionine + 2 NADP+ + Protoporphyrinogen IX + 2 Ferredoxin (reduced form 4:2)  (cytosol)
   Genes: EEB33070_1

11. 2C-methyl-D-erythritol 2,4 cyclodiphosphate dehydratase (MECDPDH4)
   2-C-methyl-D-erythritol 2,4-cyclodiphosphate + H+ + Ferredoxin (reduced form 4:2) -> 1-hydroxy-2-methyl-2-(E)-butenyl 4-diphosphate + H2O + Ferredoxin (oxidized form 4:2)  (cytosol)
   Genes: EEB34087_1

12. Protoporphyrinogen oxidase (anaerobic, menaquinone) (PPPGO2)
   3 Menaquinone 8 + Protoporphyrinogen IX -> 3 Menaquinol 8 + Protoporphyrin  (cytosol)